# Microbial metabolism in diverse environments - Neisseria meningitidis H44/76 (serogroup B)
KEGG pathway nmh01120
Organism: Neisseria meningitidis H44/76 (serogroup B) (Prokaryotes > Bacteria > Betaproteobacteria > Neisseria)
Genes are placed on KEGG's reference pathway by orthology. The organism may not use every step.
Class: Pathway map

Pentose phosphate pathway (Pentose phosphate cycle) (module M00004, complete in this genome)
1. beta-D-Glucose 6-phosphate <=> D-Glucono-1,5-lactone 6-phosphate. beta-D-Glucose 6-phosphate + NADP+ <=> D-Glucono-1,5-lactone 6-phosphate + NADPH + H+ (R02736, EC 1.1.1.363, 1.1.1.49). Catalysed by glucose-6-phosphate 1-dehydrogenase: NMBH4476_0826. Alternatively: beta-D-Glucose 6-phosphate + NAD+ <=> D-Glucono-1,5-lactone 6-phosphate + NADH + H+ (R10907, EC 1.1.1.363). Catalysed by glucose-6-phosphate 1-dehydrogenase: NMBH4476_0826.
2. D-Glucono-1,5-lactone 6-phosphate <=> 6-Phospho-D-gluconate. D-Glucono-1,5-lactone 6-phosphate + H2O <=> 6-Phospho-D-gluconate (R02035, EC 3.1.1.31). Catalysed by 6-phosphogluconolactonase: NMBH4476_0827.
3. 6-Phospho-D-gluconate <=> D-Ribulose 5-phosphate. 6-Phospho-D-gluconate + NADP+ <=> D-Ribulose 5-phosphate + CO2 + NADPH + H+ (R01528, EC 1.1.1.44). Catalysed by 6-phosphogluconate dehydrogenase: gnd (NMBH4476_0016). Alternatively: 6-Phospho-D-gluconate + NAD+ <=> D-Ribulose 5-phosphate + CO2 + NADH + H+ (R10221, EC 1.1.1.343). Catalysed by 6-phosphogluconate dehydrogenase: gnd.
4. D-Ribulose 5-phosphate <=> D-Xylulose 5-phosphate (R01529, EC 5.1.3.1). Catalysed by ribulose-phosphate 3-epimerase: rpe (NMBH4476_0969).
5. From the product of step 3: D-Ribulose 5-phosphate <=> D-Ribose 5-phosphate. D-Ribose 5-phosphate <=> D-Ribulose 5-phosphate (R01056, EC 5.3.1.6). Catalysed by ribose 5-phosphate isomerase A: rpiA (NMBH4476_0718).
6. D-Ribose 5-phosphate + D-Xylulose 5-phosphate <=> Sedoheptulose 7-phosphate + D-Glyceraldehyde 3-phosphate. Sedoheptulose 7-phosphate + D-Glyceraldehyde 3-phosphate <=> D-Ribose 5-phosphate + D-Xylulose 5-phosphate (R01641, EC 2.2.1.1). Catalysed by transketolase: tkt (NMBH4476_0763).
7. Sedoheptulose 7-phosphate + D-Glyceraldehyde 3-phosphate <=> D-Erythrose 4-phosphate + D-Fructose 6-phosphate (R08575, EC 2.2.1.2). Catalysed by transaldolase: tal (NMBH4476_0346).
8. D-Erythrose 4-phosphate + D-Xylulose 5-phosphate <=> D-Fructose 6-phosphate + D-Glyceraldehyde 3-phosphate. D-Fructose 6-phosphate + D-Glyceraldehyde 3-phosphate <=> D-Erythrose 4-phosphate + D-Xylulose 5-phosphate (R01067, EC 2.2.1.1). Catalysed by transketolase: tkt.
9. D-Fructose 6-phosphate <=> alpha-D-Glucose 6-phosphate. alpha-D-Glucose 6-phosphate <=> D-Fructose 6-phosphate (R13199, EC 5.3.1.9). Catalysed by glucose-6-phosphate isomerase: NMBH4476_0329, NMBH4476_0830.
10. alpha-D-Glucose 6-phosphate <=> beta-D-Glucose 6-phosphate (R02739, EC 5.3.1.9). Catalysed by glucose-6-phosphate isomerase: NMBH4476_0329, NMBH4476_0830.

Methylcitrate cycle (module M00982, complete in this genome)
1. Oxaloacetate + Propanoyl-CoA <=> 2-Methylcitrate. 2-Methylcitrate + CoA <=> Propanoyl-CoA + Oxaloacetate + H2O (R00931, EC 2.3.3.5). Catalysed by 2-methylcitrate synthase: NMBH4476_0424.
2. 2-Methylcitrate <=> 2-Methyl-trans-aconitate. 2-Methylcitrate <=> 2-Methyl-trans-aconitate + H2O (R11263, EC 4.2.1.117). Catalysed by 2-methylcitrate dehydratase (2-methyl-trans-aconitate forming): acnD (NMBH4476_0426).
3. 2-Methyl-trans-aconitate <=> (Z)-But-2-ene-1,2,3-tricarboxylate (R11264, EC 5.3.3.-). Catalysed by 2-methylaconitate isomerase: prpF (NMBH4476_0427).
4. (Z)-But-2-ene-1,2,3-tricarboxylate <=> (2S,3R)-3-Hydroxybutane-1,2,3-tricarboxylate. (2S,3R)-3-Hydroxybutane-1,2,3-tricarboxylate <=> (Z)-But-2-ene-1,2,3-tricarboxylate + H2O (R04425, EC 4.2.1.99). Catalysed by aconitate hydratase 2 / 2-methylisocitrate dehydratase: acnB (NMBH4476_0659).
5. (2S,3R)-3-Hydroxybutane-1,2,3-tricarboxylate <=> Succinate. (2S,3R)-3-Hydroxybutane-1,2,3-tricarboxylate <=> Pyruvate + Succinate (R00409, EC 4.1.3.30). Catalysed by methylisocitrate lyase: prpB (NMBH4476_0423).
6. Succinate <=> Fumarate. Quinone + Succinate <=> Hydroquinone + Fumarate (R02164, EC 1.3.5.1). Catalysed by succinate dehydrogenase flavoprotein subunit: sdhA (NMBH4476_1222); succinate dehydrogenase iron-sulfur subunit: NMBH4476_1221; succinate dehydrogenase cytochrome b subunit: sdhC (NMBH4476_1224); succinate dehydrogenase membrane anchor subunit: sdhD (NMBH4476_1223).
7. Fumarate <=> (S)-Malate. (S)-Malate <=> Fumarate + H2O (R01082, EC 4.2.1.2). Catalysed by fumarate hydratase, class I: NMBH4476_0614; fumarate hydratase, class II: fumC (NMBH4476_0762).
8. (S)-Malate <=> Oxaloacetate. (S)-Malate + Quinone <=> Oxaloacetate + Hydroquinone (R00361, EC 1.1.5.4). Catalysed by malate dehydrogenase (quinone): mqo (NMBH4476_2042).

Entner-Doudoroff pathway, glucose-6P => glyceraldehyde-3P + pyruvate (module M00008, complete in this genome)
1. beta-D-Glucose 6-phosphate <=> D-Glucono-1,5-lactone 6-phosphate. Reaction R02736 (NMBH4476_0826), as in step 1 of module M00004.
2. D-Glucono-1,5-lactone 6-phosphate <=> 6-Phospho-D-gluconate. Reaction R02035 (NMBH4476_0827), as in step 2 of module M00004.
3. 6-Phospho-D-gluconate <=> 2-Dehydro-3-deoxy-6-phospho-D-gluconate. 6-Phospho-D-gluconate <=> 2-Dehydro-3-deoxy-6-phospho-D-gluconate + H2O (R02036, EC 4.2.1.12). Catalysed by phosphogluconate dehydratase: edd (NMBH4476_0824).
4. 2-Dehydro-3-deoxy-6-phospho-D-gluconate <=> D-Glyceraldehyde 3-phosphate + Pyruvate (R05605, EC 4.1.2.14). Catalysed by 2-dehydro-3-deoxyphosphogluconate aldolase / (4S)-4-hydroxy-2-oxoglutarate aldolase: NMBH4476_0823.

Phosphate acetyltransferase-acetate kinase pathway, acetyl-CoA => acetate (module M00579, complete in this genome)
1. Acetyl-CoA <=> Acetyl phosphate. Acetyl-CoA + Orthophosphate <=> CoA + Acetyl phosphate (R00230, EC 2.3.1.8). Catalysed by phosphate acetyltransferase: pta (NMBH4476_1559).
2. Acetyl phosphate <=> Acetate. ATP + Acetate <=> ADP + Acetyl phosphate (R00315, EC 2.7.2.1). Catalysed by acetate kinase: NMBH4476_0428, NMBH4476_0711.

Reductive pentose phosphate cycle (Calvin cycle) (module M00165, partly present)
1. CO2 + D-Ribulose 1,5-bisphosphate <=> 3-Phospho-D-glycerate. Reaction R00024. No gene is listed for this step.
2. 3-Phospho-D-glycerate <=> 3-Phospho-D-glyceroyl phosphate. ATP + 3-Phospho-D-glycerate <=> ADP + 3-Phospho-D-glyceroyl phosphate (R01512, EC 2.7.2.3). Catalysed by phosphoglycerate kinase: NMBH4476_0010.
3. 3-Phospho-D-glyceroyl phosphate <=> D-Glyceraldehyde 3-phosphate. D-Glyceraldehyde 3-phosphate + Orthophosphate + NAD+ <=> 3-Phospho-D-glyceroyl phosphate + NADH + H+ (R01061, EC 1.2.1.12). Catalysed by glyceraldehyde 3-phosphate dehydrogenase (phosphorylating): NMBH4476_0202, NMBH4476_2097.
4. D-Glyceraldehyde 3-phosphate <=> Glycerone phosphate (R01015, EC 5.3.1.1). Catalysed by triosephosphate isomerase (TIM): tpiA (NMBH4476_1828).
5. D-Glyceraldehyde 3-phosphate + Glycerone phosphate <=> D-Fructose 1,6-bisphosphate. D-Fructose 1,6-bisphosphate <=> Glycerone phosphate + D-Glyceraldehyde 3-phosphate (R01068, EC 4.1.2.13). Catalysed by fructose-bisphosphate aldolase, class II: fba (NMBH4476_1811).
6. D-Fructose 1,6-bisphosphate <=> D-Fructose 6-phosphate. D-Fructose 1,6-bisphosphate + H2O <=> D-Fructose 6-phosphate + Orthophosphate (R00762, EC 3.1.3.11). Catalysed by fructose-1,6-bisphosphatase I: NMBH4476_1112.
7. D-Fructose 6-phosphate + D-Glyceraldehyde 3-phosphate <=> D-Erythrose 4-phosphate + D-Xylulose 5-phosphate. Reaction R01067 (tkt), as in step 8 of module M00004.
8. D-Erythrose 4-phosphate + Glycerone phosphate <=> Sedoheptulose 1,7-bisphosphate. Sedoheptulose 1,7-bisphosphate <=> Glycerone phosphate + D-Erythrose 4-phosphate (R01829, EC 4.1.2.13). Catalysed by fructose-bisphosphate aldolase, class II: fba.
9. From the product of step 7: D-Erythrose 4-phosphate + D-Fructose 6-phosphate <=> Sedoheptulose 7-phosphate + D-Glyceraldehyde 3-phosphate. Reaction R08575 (tal), as in step 7 of module M00004.
10. From the product of step 8: Sedoheptulose 1,7-bisphosphate <=> Sedoheptulose 7-phosphate. Reaction R01845. No gene is listed for this step.
11. Sedoheptulose 7-phosphate + D-Glyceraldehyde 3-phosphate <=> D-Ribose 5-phosphate + D-Xylulose 5-phosphate. Reaction R01641 (tkt), as in step 6 of module M00004.
12. D-Ribose 5-phosphate <=> D-Ribulose 5-phosphate. Reaction R01056 (rpiA), as in step 5 of module M00004.
13. From the product of step 11: D-Xylulose 5-phosphate <=> D-Ribulose 5-phosphate. Reaction R01529 (rpe), as in step 4 of module M00004.
14. D-Ribulose 5-phosphate <=> D-Ribulose 1,5-bisphosphate. Reaction R01523. No gene is listed for this step.

Reductive citrate cycle (Arnon-Buchanan cycle) (module M00173, partly present)
1. Acetyl-CoA <=> Pyruvate. Reaction R01196 or R10866. No gene is listed for this step.
2. Pyruvate <=> Phosphoenolpyruvate. ATP + Pyruvate + H2O <=> AMP + Phosphoenolpyruvate + Orthophosphate (R00199, EC 2.7.9.2). Catalysed by pyruvate, water dikinase: ppsA (NMBH4476_1572).
3. Phosphoenolpyruvate <=> Oxaloacetate. Orthophosphate + Oxaloacetate <=> H2O + Phosphoenolpyruvate + CO2 (R00345, EC 4.1.1.31). Catalysed by phosphoenolpyruvate carboxylase: NMBH4476_2006.
4. Oxaloacetate <=> (S)-Malate. Reaction R00342. No gene is listed for this step.
5. (S)-Malate <=> Fumarate. Reaction R01082 (NMBH4476_0614, fumC), as in step 7 of module M00982.
6. Fumarate <=> Succinate. Reaction R02164 (sdhA, NMBH4476_1221, sdhC, sdhD), as in step 6 of module M00982.
7. Succinate <=> Succinyl-CoA. ATP + Succinate + CoA <=> ADP + Orthophosphate + Succinyl-CoA (R00405, EC 6.2.1.5). Catalysed by succinyl-CoA synthetase alpha subunit: NMBH4476_1213; succinyl-CoA synthetase beta subunit: NMBH4476_1214.
8. Succinyl-CoA <=> 2-Oxoglutarate. Reaction R01197. No gene is listed for this step.
9. 2-Oxoglutarate <=> Isocitrate. Isocitrate + NADP+ <=> 2-Oxoglutarate + CO2 + NADPH + H+ (R00267, EC 1.1.1.42). Catalysed by isocitrate dehydrogenase: NMBH4476_1251.
10. Isocitrate <=> cis-Aconitate. Isocitrate <=> cis-Aconitate + H2O (R01900, EC 4.2.1.3). Catalysed by aconitate hydratase 2 / 2-methylisocitrate dehydratase: acnB.
11. cis-Aconitate <=> Citrate. Citrate <=> cis-Aconitate + H2O (R01325, EC 4.2.1.3). Catalysed by aconitate hydratase 2 / 2-methylisocitrate dehydratase: acnB.
12. Citrate <=> (3S)-Citryl-CoA. Reaction R01322. No gene is listed for this step.
13. (3S)-Citryl-CoA <=> Oxaloacetate + Acetyl-CoA. Reaction R00354. No gene is listed for this step.

Assimilatory sulfate reduction, sulfate => H2S (module M00176, partly present)
1. Sulfate <=> Adenylyl sulfate. ATP + Sulfate <=> Diphosphate + Adenylyl sulfate (R00529, EC 2.7.7.4). Catalysed by sulfate adenylyltransferase subunit 1: NMBH4476_1020; sulfate adenylyltransferase subunit 2: NMBH4476_1019.
2. Adenylyl sulfate <=> 3'-Phosphoadenylyl sulfate. Reaction R00509. No gene is listed for this step.
3. 3'-Phosphoadenylyl sulfate <=> Sulfite. Thioredoxin + 3'-Phosphoadenylyl sulfate <=> Thioredoxin disulfide + Sulfite + Adenosine 3',5'-bisphosphate (R02021, EC 1.8.4.8). Catalysed by phosphoadenosine phosphosulfate reductase: cysH (NMBH4476_1018).
4. Sulfite <=> Hydrogen sulfide. Hydrogen sulfide + 3 NADP+ + 3 H2O <=> Sulfite + 3 NADPH + 3 H+ (R00858, EC 1.8.1.2). Catalysed by sulfite reductase (NADPH) flavoprotein alpha-component: NMBH4476_1021; sulfite reductase (NADPH) hemoprotein beta-component: cysI (NMBH4476_1022).

Further reactions
  Acetyl-CoA <=> Malonyl-CoA. ATP + Acetyl-CoA + HCO3- <=> ADP + Orthophosphate + Malonyl-CoA (R00742, EC 6.4.1.2). Catalysed by acetyl-CoA carboxylase, biotin carboxylase subunit: accC (NMBH4476_1804); acetyl-CoA carboxylase carboxyl transferase subunit alpha: accA (NMBH4476_1032); acetyl-CoA carboxylase carboxyl transferase subunit beta: accD (NMBH4476_1510); acetyl-CoA carboxylase biotin carboxyl carrier protein: accB (NMBH4476_1803).
  2-Hydroxymuconate <=> gamma-Oxalocrotonate (R03966, EC 5.3.2.6). Catalysed by 4-oxalocrotonate tautomerase: dmpI (NMBH4476_0747).
  2-Hydroxy-5-methyl-cis,cis-muconate <=> 2-Oxo-5-methyl-cis-muconate (R05389, EC 5.3.2.6). Catalysed by 4-oxalocrotonate tautomerase: dmpI.
  Oxaloacetate + Acetyl-CoA <=> Citrate. Citrate + CoA <=> Acetyl-CoA + H2O + Oxaloacetate (R00351, EC 2.3.3.1, 2.3.3.5). Catalysed by citrate synthase: gltA (NMBH4476_1219); 2-methylcitrate synthase: NMBH4476_0424.
  Isocitrate <=> Oxalosuccinate. Isocitrate + NADP+ <=> Oxalosuccinate + NADPH + H+ (R01899, EC 1.1.1.42). Catalysed by isocitrate dehydrogenase: NMBH4476_1251.
  Oxalosuccinate <=> 2-Oxoglutarate. Oxalosuccinate <=> 2-Oxoglutarate + CO2 (R00268, EC 1.1.1.42). Catalysed by isocitrate dehydrogenase: NMBH4476_1251.
  2-Oxoglutarate <=> L-Glutamate. L-Glutamate + NADP+ + H2O <=> 2-Oxoglutarate + Ammonia + NADPH + H+ (R00248, EC 1.4.1.4). Catalysed by glutamate dehydrogenase (NADP+): NMBH4476_0511.
  5-Oxopentanoate <=> Glutarate. 5-Oxopentanoate + NAD+ + H2O <=> Glutarate + NADH + H+ (R02401, EC 1.2.1.20). Catalysed by succinate-semialdehyde dehydrogenase / glutarate-semialdehyde dehydrogenase: NMBH4476_0737.
  Glycine <=> L-Serine. 5,10-Methylenetetrahydrofolate + Glycine + H2O <=> Tetrahydrofolate + L-Serine (R00945, EC 2.1.2.1). Catalysed by glycine hydroxymethyltransferase: NMBH4476_1115.
  Hydroxypyruvate <=> D-Glycerate. D-Glycerate + NAD+ <=> Hydroxypyruvate + NADH + H+ (R01388, EC 1.1.1.29). Catalysed by glycerate dehydrogenase: NMBH4476_0029.
  D-Glycerate <=> 2-Phospho-D-glycerate. D-Glycerate + ATP <=> 2-Phospho-D-glycerate + ADP (R08572, EC 2.7.1.165). Catalysed by glycerate 2-kinase: NMBH4476_0944.
  2-Phospho-D-glycerate <=> Phosphoenolpyruvate. 2-Phospho-D-glycerate <=> Phosphoenolpyruvate + H2O (R00658, EC 4.2.1.11). Catalysed by enolase 1/2/3: eno (NMBH4476_0928).
  Formate + Tetrahydrofolate <=> 10-Formyltetrahydrofolate. Tetrahydrofolate + Formate + ATP <=> ADP + Orthophosphate + 10-Formyltetrahydrofolate (R00943, EC 6.3.4.3). Catalysed by formate--tetrahydrofolate ligase: NMBH4476_1783.
  10-Formyltetrahydrofolate <=> 5,10-Methenyltetrahydrofolate. 5,10-Methenyltetrahydrofolate + H2O <=> 10-Formyltetrahydrofolate + H+ (R01655, EC 3.5.4.9). Catalysed by methylenetetrahydrofolate dehydrogenase (NADP+) / methenyltetrahydrofolate cyclohydrolase: NMBH4476_2023.
  5,10-Methenyltetrahydrofolate <=> 5,10-Methylenetetrahydrofolate. 5,10-Methylenetetrahydrofolate + NADP+ <=> 5,10-Methenyltetrahydrofolate + NADPH (R01220, EC 1.5.1.5). Catalysed by methylenetetrahydrofolate dehydrogenase (NADP+) / methenyltetrahydrofolate cyclohydrolase: NMBH4476_2023.
  5,10-Methylenetetrahydrofolate <=> 5-Methyltetrahydrofolate. 5-Methyltetrahydrofolate + NAD+ <=> 5,10-Methylenetetrahydrofolate + NADH + H+ (R07168, EC 1.5.1.54). Catalysed by methylenetetrahydrofolate reductase (NADH): metF (NMBH4476_1228).
  L-Aspartate <=> 4-Phospho-L-aspartate. ATP + L-Aspartate <=> ADP + 4-Phospho-L-aspartate (R00480, EC 2.7.2.4). Catalysed by aspartate kinase: NMBH4476_0729.
  4-Phospho-L-aspartate <=> L-Aspartate 4-semialdehyde. L-Aspartate 4-semialdehyde + Orthophosphate + NADP+ <=> 4-Phospho-L-aspartate + NADPH + H+ (R02291, EC 1.2.1.11). Catalysed by aspartate-semialdehyde dehydrogenase: asd (NMBH4476_2025).
  (S)-Malate <=> Pyruvate + CO2. (S)-Malate + NADP+ <=> Pyruvate + CO2 + NADPH + H+ (R00216, EC 1.1.1.40). Catalysed by malate dehydrogenase (oxaloacetate-decarboxylating)(NADP+): NMBH4476_1518.
  Nitrite <=> Nitric oxide. Nitric oxide + H2O + Ferricytochrome c <=> Nitrite + Ferrocytochrome c + H+ (R00783, EC 1.7.2.1). Catalysed by nitrite reductase (NO-forming): aniA (NMBH4476_0603).
  Nitrite <=> Nitric oxide. Nitric oxide + H2O + Oxidized azurin <=> Nitrite + Reduced azurin + H+ (R00785, EC 1.7.2.1). Catalysed by nitrite reductase (NO-forming): aniA.
  Nitric oxide <=> Nitrous oxide. 2 Nitric oxide + 2 Ferrocytochrome c + 2 H+ <=> Nitrous oxide + 2 Ferricytochrome c + H2O (R00294, EC 1.7.2.5). Catalysed by nitric oxide reductase subunit B: NMBH4476_0604.
  Glycolaldehyde <=> Glycolate. Glycolaldehyde + NAD+ + H2O <=> Glycolate + NADH + H+ (R01333, EC 1.2.1.21). Catalysed by lactaldehyde dehydrogenase / glycolaldehyde dehydrogenase: NMBH4476_1906.
  Glycolate <=> Glyoxylate. Glycolate + NAD+ <=> Glyoxylate + NADH + H+ (R00717, EC 1.1.1.29). Catalysed by glycerate dehydrogenase: NMBH4476_0029.
  Pyruvate <=> Phosphoenolpyruvate. ATP + Pyruvate <=> ADP + Phosphoenolpyruvate (R00200, EC 2.7.1.40). Catalysed by pyruvate kinase: pyk (NMBH4476_0089).
  Pyruvate <=> Acetyl-CoA. Pyruvate + CoA + NAD+ <=> Acetyl-CoA + CO2 + NADH + H+ (R00209, EC 1.2.1.104). Catalysed by pyruvate dehydrogenase E1 component: aceE (NMBH4476_0877); dihydrolipoyl dehydrogenase: NMBH4476_0875, NMBH4476_1216, NMBH4476_1225; pyruvate dehydrogenase E2 component (dihydrolipoyllysine-residue acetyltransferase): aceF (NMBH4476_0876).
  Succinate semialdehyde <=> Succinate. Succinate semialdehyde + NAD+ + H2O <=> Succinate + NADH + H+ (R00713, EC 1.2.1.16, 1.2.1.24). Catalysed by succinate-semialdehyde dehydrogenase / glutarate-semialdehyde dehydrogenase: NMBH4476_0737; succinate-semialdehyde dehydrogenase: NMBH4476_0866.
  Succinate semialdehyde <=> Succinate. Succinate semialdehyde + NADP+ + H2O <=> Succinate + NADPH + H+ (R00714, EC 1.2.1.16, 1.2.1.79). Catalysed by succinate-semialdehyde dehydrogenase / glutarate-semialdehyde dehydrogenase: NMBH4476_0737; succinate-semialdehyde dehydrogenase: NMBH4476_0866.
  L-Glutamate <=> 2-Oxoglutarate. L-Glutamate + NAD+ + H2O <=> 2-Oxoglutarate + Ammonia + NADH + H+ (R00243, EC 1.4.1.2). Catalysed by glutamate dehydrogenase: NMBH4476_0745.
  2-Oxoglutarate <=> Succinyl-CoA. 2-Oxoglutarate + CoA + NAD+ <=> Succinyl-CoA + CO2 + NADH + H+ (R08549, EC 1.2.1.105). Catalysed by 2-oxoglutarate dehydrogenase E1 component: sucA (NMBH4476_1218); dihydrolipoyl dehydrogenase: NMBH4476_0875, NMBH4476_1216, NMBH4476_1225; 2-oxoglutarate dehydrogenase E2 component (dihydrolipoamide succinyltransferase): sucB (NMBH4476_1217).
  L-Glutamate <=> L-Glutamyl-tRNA(Glu). tRNA(Glu) + L-Glutamate + ATP <=> L-Glutamyl-tRNA(Glu) + Diphosphate + AMP (R05578, EC 6.1.1.17). Catalysed by glutamyl-tRNA synthetase: gltX (NMBH4476_0003).
  L-Glutamyl-tRNA(Glu) <=> (S)-4-Amino-5-oxopentanoate. L-Glutamyl-tRNA(Glu) + NADPH + H+ <=> (S)-4-Amino-5-oxopentanoate + tRNA(Glu) + NADP+ (R04109, EC 1.2.1.70). Catalysed by glutamyl-tRNA reductase: hemA (NMBH4476_1614).
  (S)-4-Amino-5-oxopentanoate <=> 5-Aminolevulinate. 5-Aminolevulinate <=> (S)-4-Amino-5-oxopentanoate (R02272, EC 5.4.3.8). Catalysed by glutamate-1-semialdehyde 2,1-aminomutase: hemL (NMBH4476_1807).
  5-Aminolevulinate <=> Porphobilinogen. 2 5-Aminolevulinate <=> Porphobilinogen + 2 H2O (R00036, EC 4.2.1.24). Catalysed by porphobilinogen synthase: NMBH4476_1384.
  Porphobilinogen <=> Hydroxymethylbilane. 4 Porphobilinogen + H2O <=> Hydroxymethylbilane + 4 Ammonia (R00084, EC 2.5.1.61). Catalysed by hydroxymethylbilane synthase: hemC (NMBH4476_1651).
  Hydroxymethylbilane <=> Uroporphyrinogen III. Hydroxymethylbilane <=> Uroporphyrinogen III + H2O (R03165, EC 4.2.1.75). Catalysed by uroporphyrinogen-III synthase: NMBH4476_1407.
  Uroporphyrinogen III <=> Precorrin 2. 2 S-Adenosyl-L-methionine + Uroporphyrinogen III <=> 2 S-Adenosyl-L-homocysteine + Precorrin 2 (R03194, EC 2.1.1.107). Catalysed by uroporphyrin-III C-methyltransferase / precorrin-2 dehydrogenase / sirohydrochlorin ferrochelatase: cysG (NMBH4476_1017); uroporphyrin-III C-methyltransferase: NMBH4476_1406.
  Precorrin 2 <=> Sirohydrochlorin. Precorrin 2 + NAD+ <=> Sirohydrochlorin + NADH + H+ (R03947, EC 1.3.1.76). Catalysed by uroporphyrin-III C-methyltransferase / precorrin-2 dehydrogenase / sirohydrochlorin ferrochelatase: cysG.
  D-Ribose 5-phosphate <=> 5-Phospho-alpha-D-ribose 1-diphosphate. ATP + D-Ribose 5-phosphate <=> AMP + 5-Phospho-alpha-D-ribose 1-diphosphate (R01049, EC 2.7.6.1). Catalysed by ribose-phosphate pyrophosphokinase: NMBH4476_1299.
  L-Serine <=> O-Acetyl-L-serine. L-Serine + Acetyl-CoA <=> O-Acetyl-L-serine + CoA (R00586, EC 2.3.1.30). Catalysed by serine O-acetyltransferase: cysE (NMBH4476_1630).
  Hydrogen sulfide + O-Acetyl-L-serine <=> Acetate + L-Cysteine. O-Acetyl-L-serine + Hydrogen sulfide <=> L-Cysteine + Acetate (R00897, EC 2.5.1.47). Catalysed by cysteine synthase: cysK (NMBH4476_1421).
  L-Serine <=> 5,10-Methylenetetrahydromethanopterin. L-Serine + 5,6,7,8-Tetrahydromethanopterin <=> 5,10-Methylenetetrahydromethanopterin + Glycine + H2O (R09099, EC 2.1.2.1). Catalysed by glycine hydroxymethyltransferase: NMBH4476_1115.
  2-Phospho-D-glycerate <=> 3-Phospho-D-glycerate (R01518, EC 5.4.2.11). Catalysed by 2,3-bisphosphoglycerate-dependent phosphoglycerate mutase: NMBH4476_0624.
  alpha-D-Glucose 6-phosphate <=> beta-D-Fructose 6-phosphate (R02740, EC 5.3.1.9). Catalysed by glucose-6-phosphate isomerase: NMBH4476_0329, NMBH4476_0830.
  4-Hydroxybenzoate <=> Phenol. 4-Hydroxybenzoate <=> Phenol + CO2 (R01238, EC 4.1.1.61). Catalysed by flavin prenyltransferase: NMBH4476_1883.
  S-(Hydroxymethyl)glutathione <=> S-Formylglutathione. S-(Hydroxymethyl)glutathione + NAD+ <=> S-Formylglutathione + NADH + H+ (R06983, EC 1.1.1.284). Catalysed by S-(hydroxymethyl)glutathione dehydrogenase / alcohol dehydrogenase: NMBH4476_0910.
  S-Formylglutathione <=> Formate. S-Formylglutathione + H2O <=> Formate + Glutathione (R00527, EC 3.1.2.12). Catalysed by S-formylglutathione hydrolase: fghA (NMBH4476_0909).
  D-Gluconic acid <=> 6-Phospho-D-gluconate. ATP + D-Gluconic acid <=> ADP + 6-Phospho-D-gluconate (R01737, EC 2.7.1.12). Catalysed by gluconokinase: NMBH4476_1970.
  L-Aspartate 4-semialdehyde <=> (2S,4S)-4-Hydroxy-2,3,4,5-tetrahydrodipicolinate. L-Aspartate 4-semialdehyde + Pyruvate <=> (2S,4S)-4-Hydroxy-2,3,4,5-tetrahydrodipicolinate + H2O (R10147, EC 4.3.3.7). Catalysed by 4-hydroxy-tetrahydrodipicolinate synthase: dapA (NMBH4476_1242).
  Ammonia <=> L-Glutamine. ATP + L-Glutamate + Ammonia <=> ADP + Orthophosphate + L-Glutamine (R00253, EC 6.3.1.2). Catalysed by glutamine synthetase: glnA (NMBH4476_0355).
  O-Succinyl-L-homoserine + Hydrogen sulfide <=> L-Homocysteine + Succinate (R01288, EC 2.5.1.48, 2.5.1.-). Catalysed by cystathionine gamma-synthase: NMBH4476_1383; O-succinylhomoserine sulfhydrylase: metZ (NMBH4476_0618).
  Thiosulfate <=> Sulfite. Thiosulfate + Cyanide ion <=> Sulfite + Thiocyanate (R01931, EC 2.8.1.1). Catalysed by thiosulfate sulfurtransferase: NMBH4476_1400.
  D-Glucose 1-phosphate <=> UDP-glucose. UTP + D-Glucose 1-phosphate <=> Diphosphate + UDP-glucose (R00289, EC 2.7.7.9). Catalysed by UTP--glucose-1-phosphate uridylyltransferase: galU (NMBH4476_1552).
  O-Phospho-L-serine <=> L-Serine. O-Phospho-L-serine + H2O <=> L-Serine + Orthophosphate (R00582, EC 3.1.3.3). Catalysed by phosphoserine phosphatase: serB (NMBH4476_1194).
  (R)-Lactate <=> Pyruvate. (R)-Lactate + NAD+ <=> Pyruvate + NADH + H+ (R00704, EC 1.1.1.28). Catalysed by D-lactate dehydrogenase (quinone): dld (NMBH4476_1175); D-lactate dehydrogenase: NMBH4476_0536.
  Ethanol <=> Acetaldehyde. Ethanol + NAD+ <=> Acetaldehyde + NADH + H+ (R00754, EC 1.1.1.1). Catalysed by S-(hydroxymethyl)glutathione dehydrogenase / alcohol dehydrogenase: NMBH4476_0910; alcohol dehydrogenase, propanol-preferring: NMBH4476_1644.
  D-Fructose 1-phosphate <=> Glycerone phosphate. D-Fructose 1-phosphate <=> Glycerone phosphate + D-Glyceraldehyde (R02568, EC 4.1.2.13). Catalysed by fructose-bisphosphate aldolase, class II: fba.
  alpha-D-Glucose <=> beta-D-Glucose (R01602, EC 5.1.3.3). Catalysed by aldose 1-epimerase: NMBH4476_0383.
  beta-D-Glucose <=> beta-D-Glucose 6-phosphate. ATP + beta-D-Glucose <=> ADP + beta-D-Glucose 6-phosphate (R01600, EC 2.7.1.2). Catalysed by glucokinase: glk (NMBH4476_0828).
  alpha-D-Glucose <=> alpha-D-Glucose 6-phosphate. ATP + alpha-D-Glucose <=> ADP + alpha-D-Glucose 6-phosphate (R01786, EC 2.7.1.2). Catalysed by glucokinase: glk.
  D-Glucose 1-phosphate <=> alpha-D-Glucose 6-phosphate (R00959, EC 5.4.2.2). Catalysed by phosphomannomutase / phosphoglucomutase: NMBH4476_1394.
  Pyridoxamine <=> Pyridoxal. Pyridoxamine + H2O + Oxygen <=> Pyridoxal + Ammonia + Hydrogen peroxide (R01710, EC 1.4.3.5). Catalysed by pyridoxamine 5'-phosphate oxidase: pdxH (NMBH4476_0858).
  Pyridoxine <=> Pyridoxal. Pyridoxine + Oxygen <=> Pyridoxal + Hydrogen peroxide (R01711, EC 1.4.3.5). Catalysed by pyridoxamine 5'-phosphate oxidase: pdxH.
  L-Homoserine <=> O-Phospho-L-homoserine. ATP + L-Homoserine <=> ADP + O-Phospho-L-homoserine (R01771, EC 2.7.1.39). Catalysed by homoserine kinase type II: thrB (NMBH4476_1971).
  O-Phospho-L-homoserine <=> L-Threonine. O-Phospho-L-homoserine + H2O <=> L-Threonine + Orthophosphate (R01466, EC 4.2.3.1). Catalysed by threonine synthase: thrC (NMBH4476_1124).
  L-Homoserine <=> L-Aspartate 4-semialdehyde. L-Homoserine + NAD+ <=> L-Aspartate 4-semialdehyde + NADH + H+ (R01773, EC 1.1.1.3). Catalysed by homoserine dehydrogenase: NMBH4476_0986.
  L-Homoserine <=> L-Aspartate 4-semialdehyde. L-Homoserine + NADP+ <=> L-Aspartate 4-semialdehyde + NADPH + H+ (R01775, EC 1.1.1.3). Catalysed by homoserine dehydrogenase: NMBH4476_0986.
  L-Homoserine <=> O-Succinyl-L-homoserine. Succinyl-CoA + L-Homoserine <=> CoA + O-Succinyl-L-homoserine (R01777, EC 2.3.1.46). Catalysed by homoserine O-acetyltransferase/O-succinyltransferase: metX (NMBH4476_1231).
  (S)-Lactaldehyde <=> (S)-Lactate. (S)-Lactaldehyde + NAD+ + H2O <=> (S)-Lactate + NADH + H+ (R01446, EC 1.2.1.22). Catalysed by lactaldehyde dehydrogenase / glycolaldehyde dehydrogenase: NMBH4476_1906.
  4-Hydroxyphenylacetate <=> 3,4-Dihydroxyphenylacetate. 4-Hydroxyphenylacetate + Oxygen + NADH + H+ <=> 3,4-Dihydroxyphenylacetate + NAD+ + H2O (R02698, EC 1.14.14.9). Catalysed by flavin reductase (NADH): hpaC (NMBH4476_1786).
  N-Succinyl-LL-2,6-diaminoheptanedioate <=> LL-2,6-Diaminoheptanedioate. N-Succinyl-LL-2,6-diaminoheptanedioate + H2O <=> Succinate + LL-2,6-Diaminoheptanedioate (R02734, EC 3.5.1.18). Catalysed by succinyl-diaminopimelate desuccinylase: dapE (NMBH4476_0698).
  LL-2,6-Diaminoheptanedioate <=> meso-2,6-Diaminoheptanedioate (R02735, EC 5.1.1.7). Catalysed by diaminopimelate epimerase: dapF (NMBH4476_1423).
  meso-2,6-Diaminoheptanedioate <=> L-Lysine. meso-2,6-Diaminoheptanedioate <=> L-Lysine + CO2 (R00451, EC 4.1.1.20). Catalysed by diaminopimelate decarboxylase: lysA (NMBH4476_1914).
  O-Phospho-L-serine <=> 3-Phosphonooxypyruvate. O-Phospho-L-serine + 2-Oxoglutarate <=> 3-Phosphonooxypyruvate + L-Glutamate (R04173, EC 2.6.1.52). Catalysed by phosphoserine aminotransferase: serC (NMBH4476_0587).
  2,3,4,5-Tetrahydrodipicolinate <=> (2S,4S)-4-Hydroxy-2,3,4,5-tetrahydrodipicolinate. 2,3,4,5-Tetrahydrodipicolinate + NAD+ + H2O <=> (2S,4S)-4-Hydroxy-2,3,4,5-tetrahydrodipicolinate + NADH + H+ (R04198, EC 1.17.1.8). Catalysed by 4-hydroxy-tetrahydrodipicolinate reductase: dapB (NMBH4476_0198).
  2,3,4,5-Tetrahydrodipicolinate <=> (2S,4S)-4-Hydroxy-2,3,4,5-tetrahydrodipicolinate. 2,3,4,5-Tetrahydrodipicolinate + NADP+ + H2O <=> (2S,4S)-4-Hydroxy-2,3,4,5-tetrahydrodipicolinate + NADPH + H+ (R04199, EC 1.17.1.8). Catalysed by 4-hydroxy-tetrahydrodipicolinate reductase: dapB.
  2,3,4,5-Tetrahydrodipicolinate <=> N-Succinyl-2-L-amino-6-oxoheptanedioate. Succinyl-CoA + 2,3,4,5-Tetrahydrodipicolinate + H2O <=> CoA + N-Succinyl-2-L-amino-6-oxoheptanedioate (R04365, EC 2.3.1.117). Catalysed by 2,3,4,5-tetrahydropyridine-2,6-dicarboxylate N-succinyltransferase: dapD (NMBH4476_0330).
  N-Succinyl-LL-2,6-diaminoheptanedioate <=> N-Succinyl-2-L-amino-6-oxoheptanedioate. N-Succinyl-LL-2,6-diaminoheptanedioate + 2-Oxoglutarate <=> N-Succinyl-2-L-amino-6-oxoheptanedioate + L-Glutamate (R04475, EC 2.6.1.17). Catalysed by acetylornithine/N-succinyldiaminopimelate aminotransferase: NMBH4476_0847; N-succinyldiaminopimelate aminotransferase: NMBH4476_1280.
  trans-3-Chloro-2-propene-1-ol <=> trans-3-Chloroallyl aldehyde. trans-3-Chloro-2-propene-1-ol + NAD+ <=> trans-3-Chloroallyl aldehyde + NADH + H+ (R05233, EC 1.1.1.1). Catalysed by S-(hydroxymethyl)glutathione dehydrogenase / alcohol dehydrogenase: NMBH4476_0910; alcohol dehydrogenase, propanol-preferring: NMBH4476_1644.
  cis-3-Chloro-2-propene-1-ol <=> cis-3-Chloroallyl aldehyde. cis-3-Chloro-2-propene-1-ol + NAD+ <=> cis-3-Chloroallyl aldehyde + NADH + H+ (R05234, EC 1.1.1.1). Catalysed by S-(hydroxymethyl)glutathione dehydrogenase / alcohol dehydrogenase: NMBH4476_0910; alcohol dehydrogenase, propanol-preferring: NMBH4476_1644.
  1-Hydroxymethylnaphthalene <=> 1-Naphthaldehyde. 1-Hydroxymethylnaphthalene + NAD+ <=> 1-Naphthaldehyde + NADH + H+ (R06917, EC 1.1.1.1). Catalysed by S-(hydroxymethyl)glutathione dehydrogenase / alcohol dehydrogenase: NMBH4476_0910; alcohol dehydrogenase, propanol-preferring: NMBH4476_1644.
  (2-Naphthyl)methanol <=> 2-Naphthaldehyde. (2-Naphthyl)methanol + NAD+ <=> 2-Naphthaldehyde + NADH + H+ (R06927, EC 1.1.1.1). Catalysed by S-(hydroxymethyl)glutathione dehydrogenase / alcohol dehydrogenase: NMBH4476_0910; alcohol dehydrogenase, propanol-preferring: NMBH4476_1644.

Other genes on the map
  fdx (NMBH4476_1036): ferredoxin, 2Fe-2S type, ISC system [K04755]

Modules complete in this genome
  Pentose phosphate pathway (Pentose phosphate cycle) (M00004)
  Pentose phosphate pathway, oxidative phase, glucose-6P => ribulose-5P (M00006)
  Pentose phosphate pathway, non-oxidative phase, fructose-6P => ribose-5P (M00007)
  Entner-Doudoroff pathway, glucose-6P => glyceraldehyde-3P + pyruvate (M00008)
  Phosphate acetyltransferase-acetate kinase pathway, acetyl-CoA => acetate (M00579)
  Methylcitrate cycle (M00982)

Related pathways
  Glycolysis / Gluconeogenesis; Citrate cycle (TCA cycle); Pentose phosphate pathway; Fructose and mannose metabolism; Purine metabolism; Glycine, serine and threonine metabolism; Lysine biosynthesis; Lysine degradation; Tyrosine metabolism; Phenylalanine metabolism; Benzoate degradation; Inositol phosphate metabolism; Pyruvate metabolism; Chloroalkane and chloroalkene degradation; Naphthalene degradation; Glyoxylate and dicarboxylate metabolism; Methane metabolism; Carbon fixation by Calvin cycle; Other carbon fixation pathways; Vitamin B6 metabolism; Nicotinate and nicotinamide metabolism; Nitrogen metabolism; Sulfur metabolism
